One subsystem of phaeogem Ectocarpus sp2 MALE, a genome-scale metabolic model of Ectocarpus: 3 reactions and 8 genes.

- 3-(4-hydroxyphenyl)pyruvate + dioxygen → CO2 + homogentisate in the cytosol. 4-Hydroxyphenylpyruvate:oxygen oxidoreductase, encoded by (Ecto_sp2_M_contig15282_3502_1 and Ecto_sp2_M_contig9505_16419_1) or (Ecto_sp2_M_contig9382_16301_1) or (Ecto_sp2_M_contig17402_4493_1) or (Ecto_sp2_M_contig9505_16419_1) or (Ecto_sp2_M_contig336_8811_1) or (Ecto_sp2_M_contig15282_3502_1).
- all-trans-nonaprenyl diphosphate + homogentisate + H+ → 2-methyl-6-all-trans-nonaprenyl-1,4-benzoquinol + CO2 + diphosphate in the cytosol. all-trans-nonaprenyl-diphosphate:homogentisate nonaprenyltransferase(decarboxylating), encoded by Ecto_sp2_M_contig10711_562_1.
- S-adenosyl-L-methionine + 2-methyl-6-all-trans-nonaprenyl-1,4-benzoquinol → plastoquinol-9 + S-adenosyl-L-homocysteine + H+ in the cytosol. RXN-2762, encoded by (Ecto_sp2_M_contig633_13177_1) or (Ecto_sp2_M_contig3350_8794_1).

Subsystem: plastoquinol-9 biosynthesis I